Caffeine metabolism in Sinorhizobium meliloti (strain AK83)
Subsystem of Path2Models BMID000000140734, a genome-scale metabolic model of Sinorhizobium meliloti (strain AK83). It holds 4 reactions.
The model assigns no subsystems; reactions are grouped by the KEGG pathway of their KEGG reaction, so a group may be only a fragment of its pathway. Arrows are two-way because the pipeline did not curate directions.

- H(+) + NADH(2-) + theophylline + dioxygen ⇌ 1-methyl-7H-xanthine + H2O + formaldehyde + NAD(+) in the intracellular. R07975 (EC 1.13.12.-), no gene assigned.
- H(+) + NADH(2-) + 1-methyl-7H-xanthine + dioxygen ⇌ 9H-xanthine + H2O + formaldehyde + NAD(+) in the intracellular. R07969 (EC 1.13.12.-), no gene assigned.
- H(+) + NADH(2-) + 3-methylxanthine + dioxygen ⇌ 9H-xanthine + H2O + formaldehyde + NAD(+) in the intracellular. R07967 (EC 1.13.12.-, 1.14.13.128), no gene assigned.
- H(+) + NADH(2-) + theophylline + dioxygen ⇌ 3-methylxanthine + H2O + formaldehyde + NAD(+) in the intracellular. R07973 (EC 1.13.12.-), no gene assigned.